blankName (saracardoso/Metabolic_Models): Beta oxidation of even-chain fatty acids (mitochondrial)
Organism: Homo sapiens
59 reactions and 13 genes.

reaction | equation | compartment | EC | gene rule | PMID
MAR03107 | docosanoyl-CoA + FAD -> (2E)-docosenoyl-CoA + FADH2 | mitochondria | 1.3.8.7, 1.3.8.8, 1.3.8.9, 1.3.99.- | ACADVL or ACADL or ACADM or ACAD9 | -
MAR03108 | (2E)-docosenoyl-CoA + H2O -> 3-hydroxydocosanoyl-CoA | mitochondria | 4.2.1.17 | HADHA and EHHADH and ECHS1 | -
MAR03109 | 3-hydroxydocosanoyl-CoA + NAD+ -> 3-oxodocosanoyl-CoA + H+ + NADH | mitochondria | 1.1.1.35, 1.1.1.211 | HSD17B10 and HADHA and HADH | -
MAR03110 | 3-oxodocosanoyl-CoA + CoA -> acetyl-CoA + eicosanoyl-CoA | mitochondria | 2.3.1.16, 1.1.1.211 | HADHA and HADHB and ACAA2 | -
MAR03111 | eicosanoyl-CoA + FAD -> (2E)-eicosenoyl-CoA + FADH2 | mitochondria | 1.3.8.7, 1.3.8.8, 1.3.8.9, 1.3.99.- | ACADVL or ACADL or ACADM or ACAD9 | -
MAR03112 | (2E)-eicosenoyl-CoA + H2O -> 3-hydroxyeicosanoyl-CoA | mitochondria | 4.2.1.17 | HADHA and EHHADH and ECHS1 | -
MAR03113 | 3-hydroxyeicosanoyl-CoA + NAD+ -> 3-oxoeicosanoyl-CoA + H+ + NADH | mitochondria | 1.1.1.35, 1.1.1.211 | HSD17B10 and HADHA and HADH | -
MAR03114 | 3-oxoeicosanoyl-CoA + CoA -> acetyl-CoA + stearoyl-CoA | mitochondria | 2.3.1.16, 1.1.1.211 | HADHA and HADHB and ACAA2 | -
MAR03115 | FAD + stearoyl-CoA -> (2E)-octadecenoyl-CoA + FADH2 | mitochondria | 1.3.8.7, 1.3.8.8, 1.3.8.9, 1.3.99.- | ACADVL or ACADL or ACADM or ACAD9 | -
MAR03116 | (2E)-octadecenoyl-CoA + H2O -> 3-hydroxyoctadecanoyl-CoA | mitochondria | 4.2.1.17 | HADHA and EHHADH and ECHS1 | -
MAR03117 | 3-hydroxyoctadecanoyl-CoA + NAD+ -> 3-oxooctadecanoyl-CoA + H+ + NADH | mitochondria | 1.1.1.35, 1.1.1.211 | HSD17B10 and HADHA and HADH | -
MAR03118 | 3-oxooctadecanoyl-CoA + CoA -> acetyl-CoA + palmitoyl-CoA | mitochondria | 2.3.1.16, 1.1.1.211 | HADHA and HADHB and ACAA2 | -
MAR03121 | FAD + palmitoyl-CoA -> (2E)-hexadecenoyl-CoA + FADH2 | mitochondria | 1.3.8.7, 1.3.8.8, 1.3.8.9, 1.3.99.- | ACADVL or ACADL or ACADM or ACAD9 | 13295225, 1540149
MAR03122 | (2E)-hexadecenoyl-CoA + H2O -> (S)-3-hydroxyhexadecanoyl-CoA | mitochondria | 4.2.1.17 | HADHA and EHHADH and ECHS1 | 8012501, 8188243, 1550553
MAR03123 | (S)-3-hydroxyhexadecanoyl-CoA + NAD+ -> 3-oxopalmitoyl-CoA + H+ + NADH | mitochondria | 1.1.1.35, 1.1.1.211 | HSD17B10 and HADHA and HADH | 10231530, 10329704, 1550553, 1651711, 7150615, 8188243, 8687463, 9553139
MAR03125 | 3-oxopalmitoyl-CoA + CoA -> acetyl-CoA + myristoyl-CoA | mitochondria | 2.3.1.16, 1.1.1.211 | HADHA and HADHB and ACAA2 | 10706581, 1121274, 1679347, 3194209, 6378901, 8241273
MAR03128 | FAD + myristoyl-CoA -> (2E)-tetradecenoyl-CoA + FADH2 | mitochondria | 1.3.8.7, 1.3.8.8, 1.3.8.9, 1.3.99.- | ACADVL or ACADL or ACADM or ACAD9 | 13295225, 1540149
MAR03129 | (2E)-tetradecenoyl-CoA + H2O -> (S)-3-hydroxytetradecanoyl-CoA | mitochondria | 4.2.1.17 | HADHA and EHHADH and ECHS1 | 8012501, 8188243, 1550553
MAR03130 | (S)-3-hydroxytetradecanoyl-CoA + NAD+ -> 3-oxotetradecanoyl-CoA + H+ + NADH | mitochondria | 1.1.1.35, 1.1.1.211 | HSD17B10 and HADHA and HADH | 10231530, 10329704, 1550553, 1651711, 7150615, 8188243, 8687463, 9553139, 1550553
MAR03132 | 3-oxotetradecanoyl-CoA + CoA -> acetyl-CoA + lauroyl-CoA | mitochondria | 2.3.1.16, 1.1.1.211 | HADHA and HADHB and ACAA2 | 1121274, 1679347, 3194209, 6378901, 8241273, 1550553
MAR03135 | FAD + lauroyl-CoA -> (2E)-dodecenoyl-CoA + FADH2 | mitochondria | 1.3.8.7, 1.3.8.8, 1.3.8.9, 1.3.99.- | ACADVL or ACADL or ACADM or ACAD9 | 13295225, 1540149
MAR03136 | (2E)-dodecenoyl-CoA + H2O -> (S)-3-hydroxydodecanoyl-CoA | mitochondria | 4.2.1.17 | HADHA and EHHADH and ECHS1 | 8012501, 8188243, 13295248
MAR03137 | (S)-3-hydroxydodecanoyl-CoA + NAD+ -> 3-oxododecanoyl-CoA + H+ + NADH | mitochondria | 1.1.1.35, 1.1.1.211 | HSD17B10 and HADHA and HADH | 10231530, 10329704, 1550553, 1651711, 7150615, 8188243, 8687463, 9553139, 8687463
MAR03139 | 3-oxododecanoyl-CoA + CoA -> acetyl-CoA + decanoyl-CoA | mitochondria | 2.3.1.16, 1.1.1.211 | HADHA and HADHB and ACAA2 | 1121274, 1679347, 3194209, 6378901, 8241273, 1550553
MAR03142 | decanoyl-CoA + FAD -> (2E)-decenoyl-CoA + FADH2 | mitochondria | 1.3.8.7, 1.3.99.- | ACADM or ACAD9 | 13295225, 3597357
MAR03143 | (2E)-decenoyl-CoA + H2O -> (S)-hydroxydecanoyl-CoA | mitochondria | 4.2.1.17 | HADHA and EHHADH and ECHS1 | 8012501, 8188243, 13295248
MAR03144 | (S)-hydroxydecanoyl-CoA + NAD+ -> 3-oxodecanoyl-CoA + H+ + NADH | mitochondria | 1.1.1.35, 1.1.1.211 | HSD17B10 and HADHA and HADH | 10231530, 10329704, 1550553, 1651711, 7150615, 8188243, 8687463, 9553139, 8687463
MAR03146 | 3-oxodecanoyl-CoA + CoA -> acetyl-CoA + octanoyl-CoA | mitochondria | 2.3.1.16, 1.1.1.211 | HADHA and HADHB and ACAA2 | 1121274, 1679347, 3194209, 6378901, 8241273, 1550553
MAR03149 | FAD + octanoyl-CoA -> (2E)-octenoyl-CoA + FADH2 | mitochondria | 1.3.8.7, 1.3.99.- | ACADM or ACAD9 | 13295225, 3597357
MAR03150 | (2E)-octenoyl-CoA + H2O -> (S)-hydroxyoctanoyl-CoA | mitochondria | 4.2.1.17 | HADHA and EHHADH and ECHS1 | 8012501, 8188243, 13295248
MAR03151 | (S)-hydroxyoctanoyl-CoA + NAD+ -> 3-oxooctanoyl-CoA + H+ + NADH | mitochondria | 1.1.1.35, 1.1.1.211 | HSD17B10 and HADHA and HADH | 10231530, 10329704, 1550553, 1651711, 7150615, 8188243, 8687463, 9553139, 8687463
MAR03153 | 3-oxooctanoyl-CoA + CoA -> acetyl-CoA + hexanoyl-CoA | mitochondria | 2.3.1.16, 1.1.1.211 | HADHA and HADHB and ACAA2 | 1121274, 1679347, 3194209, 6378901, 8241273, 1550553
MAR03156 | FAD + hexanoyl-CoA -> (2E)-hexenoyl-CoA + FADH2 | mitochondria | 1.3.8.5 | ACADSB | 13295225, 3597357
MAR03157 | (2E)-hexenoyl-CoA + H2O -> (S)-hydroxyhexanoyl-CoA | mitochondria | 4.2.1.17 | HADHA and EHHADH and ECHS1 | 8012501, 8188243, 13295248
MAR03158 | (S)-hydroxyhexanoyl-CoA + NAD+ -> 3-oxohexanoyl-CoA + H+ + NADH | mitochondria | 1.1.1.35, 1.1.1.211 | HSD17B10 and HADHA and HADH | 10231530, 10329704, 1550553, 1651711, 7150615, 8188243, 8687463, 9553139, 8687463
MAR03160 | 3-oxohexanoyl-CoA + CoA -> acetyl-CoA + butyryl-CoA | mitochondria | 2.3.1.16, 1.1.1.211 | HADHA and HADHB and ACAA2 | 10806397, 1121274, 1679347, 1735445, 1979337, 2048733, 3194209, 6378901, 8241273, 1550553
MAR03398 | (9E)-tetradecenoyl-CoA + 6 CoA + 5 FAD + 6 H2O + 6 NAD+ -> 7 acetyl-CoA + 5 FADH2 + 6 H+ + 6 NADH | mitochondria | 4.2.1.17, 1.1.1.35, 1.1.1.211, 1.3.8.7, 1.3.8.8, 1.3.8.9, 2.3.1.16 | ACAA1 or HSD17B10 or ACADVL or HADHA or ACADL or ACADM or ECHS1 or HADHB or HADH or ACAA2 or ACAD9 | -
MAR03406 | (13Z)-octadecenoyl-CoA + 8 CoA + 7 FAD + 8 H2O + 8 NAD+ -> 9 acetyl-CoA + 7 FADH2 + 8 H+ + 8 NADH | mitochondria | 4.2.1.17, 1.1.1.35, 1.1.1.211, 1.3.8.7, 1.3.8.8, 1.3.8.9, 2.3.1.16 | ACAA1 or HSD17B10 or ACADVL or HADHA or ACADL or ACADM or ECHS1 or HADHB or HADH or ACAA2 or ACAD9 | -
MAR03407 | (9E)-octadecenoyl-CoA + 8 CoA + 7 FAD + 8 H2O + 8 NAD+ -> 9 acetyl-CoA + 7 FADH2 + 8 H+ + 8 NADH | mitochondria | 4.2.1.17, 1.1.1.35, 1.1.1.211, 1.3.8.7, 1.3.8.8, 1.3.8.9, 2.3.1.16 | ACAA1 or HSD17B10 or ACADVL or HADHA or ACADL or ACADM or ECHS1 or HADHB or HADH or ACAA2 or ACAD9 | -
MAR03408 | (7Z)-octadecenoyl-CoA + 8 CoA + 7 FAD + 8 H2O + 8 NAD+ -> 9 acetyl-CoA + 7 FADH2 + 8 H+ + 8 NADH | mitochondria | 4.2.1.17, 1.1.1.35, 1.1.1.211, 1.3.8.7, 1.3.8.8, 1.3.8.9, 2.3.1.16 | ACAA1 or HSD17B10 or ACADVL or HADHA or ACADL or ACADM or ECHS1 or HADHB or HADH or ACAA2 or ACAD9 | -
MAR03409 | (6Z,9Z)-octadecadienoyl-CoA + 8 CoA + 6 FAD + 8 H2O + 8 NAD+ -> 9 acetyl-CoA + 6 FADH2 + 8 H+ + 8 NADH | mitochondria | 4.2.1.17, 1.1.1.35, 1.1.1.211, 1.3.8.7, 1.3.8.8, 1.3.8.9, 2.3.1.16 | ACAA1 or HSD17B10 or ACADVL or HADHA or ACADL or ACADM or ECHS1 or HADHB or HADH or ACAA2 or ACAD9 | -
MAR03411 | 9-eicosenoyl-CoA + 9 CoA + 8 FAD + 9 H2O + 9 NAD+ -> 10 acetyl-CoA + 8 FADH2 + 9 H+ + 9 NADH | mitochondria | 4.2.1.17, 1.1.1.35, 1.1.1.211, 1.3.8.7, 1.3.8.8, 1.3.8.9, 2.3.1.16 | ACAA1 or HSD17B10 or ACADVL or HADHA or ACADL or ACADM or ECHS1 or HADHB or HADH or ACAA2 or ACAD9 | -
MAR03413 | (8Z,11Z)-eicosadienoyl-CoA + 9 CoA + 7 FAD + 9 H2O + 9 NAD+ -> 10 acetyl-CoA + 7 FADH2 + 9 H+ + 9 NADH | mitochondria | 4.2.1.17, 1.1.1.35, 1.1.1.211, 1.3.8.7, 1.3.8.8, 1.3.8.9, 2.3.1.16 | ACAA1 or HSD17B10 or ACADVL or HADHA or ACADL or ACADM or ECHS1 or HADHB or HADH or ACAA2 or ACAD9 | -
MAR03414 | (5Z,8Z,11Z)-eicosatrienoyl-CoA + 9 CoA + 6 FAD + 9 H2O + 9 NAD+ -> 10 acetyl-CoA + 6 FADH2 + 9 H+ + 9 NADH | mitochondria | 4.2.1.17, 1.1.1.35, 1.1.1.211, 1.3.8.7, 1.3.8.8, 1.3.8.9, 2.3.1.16 | ACAA1 or HSD17B10 or ACADVL or HADHA or ACADL or ACADM or ECHS1 or HADHB or HADH or ACAA2 or ACAD9 | -
MAR03416 | (11Z)-docosenoyl-CoA + 10 CoA + 9 FAD + 10 H2O + 10 NAD+ -> 11 acetyl-CoA + 9 FADH2 + 10 H+ + 10 NADH | mitochondria | 4.2.1.17, 1.1.1.35, 1.1.1.211, 1.3.8.7, 1.3.8.8, 1.3.8.9, 2.3.1.16 | ACAA1 or HSD17B10 or ACADVL or HADHA or ACADL or ACADM or ECHS1 or HADHB or HADH or ACAA2 or ACAD9 | -
MAR03421 | (7Z,10Z,13Z,16Z)-docosatetraenoyl-CoA + 10 CoA + 6 FAD + 10 H2O + 10 NAD+ -> 11 acetyl-CoA + 6 FADH2 + 10 H+ + 10 NADH | mitochondria | 4.2.1.17, 1.1.1.35, 1.1.1.211, 1.3.8.7, 1.3.8.8, 1.3.8.9, 2.3.1.16 | ACAA1 or HSD17B10 or ACADVL or HADHA or ACADL or ACADM or ECHS1 or HADHB or HADH or ACAA2 or ACAD9 | -
MAR03422 | (4Z,7Z,10Z,13Z,16Z)-docosapentaenoyl-CoA + 10 CoA + 5 FAD + 10 H2O + 10 NAD+ -> 11 acetyl-CoA + 5 FADH2 + 10 H+ + 10 NADH | mitochondria | 4.2.1.17, 1.1.1.35, 1.1.1.211, 1.3.8.7, 1.3.8.8, 1.3.8.9, 2.3.1.16 | ACAA1 or HSD17B10 or ACADVL or HADHA or ACADL or ACADM or ECHS1 or HADHB or HADH or ACAA2 or ACAD9 | -
MAR03423 | (11Z,14Z)-eicosadienoyl-CoA + 9 CoA + 7 FAD + 9 H2O + 9 NAD+ -> 10 acetyl-CoA + 7 FADH2 + 9 H+ + 9 NADH | mitochondria | 4.2.1.17, 1.1.1.35, 1.1.1.211, 1.3.8.7, 1.3.8.8, 1.3.8.9, 2.3.1.16 | ACAA1 or HSD17B10 or ACADVL or HADHA or ACADL or ACADM or ECHS1 or HADHB or HADH or ACAA2 or ACAD9 | -
MAR03424 | (13Z,16Z)-docosadienoyl-CoA + 10 CoA + 8 FAD + 10 H2O + 10 NAD+ -> 11 acetyl-CoA + 8 FADH2 + 10 H+ + 10 NADH | mitochondria | 4.2.1.17, 1.1.1.35, 1.1.1.211, 1.3.8.7, 1.3.8.8, 1.3.8.9, 2.3.1.16 | ACAA1 or HSD17B10 or ACADVL or HADHA or ACADL or ACADM or ECHS1 or HADHB or HADH or ACAA2 or ACAD9 | -
MAR03425 | 10,13,16-docosatrienoyl-CoA + 10 CoA + 7 FAD + 10 H2O + 10 NAD+ -> 11 acetyl-CoA + 7 FADH2 + 10 H+ + 10 NADH | mitochondria | 4.2.1.17, 1.1.1.35, 1.1.1.211, 1.3.8.7, 1.3.8.8, 1.3.8.9, 2.3.1.16 | ACAA1 or HSD17B10 or ACADVL or HADHA or ACADL or ACADM or ECHS1 or HADHB or HADH or ACAA2 or ACAD9 | -
MAR03426 | 8 CoA + 5 FAD + 8 H2O + linolenoyl-CoA + 8 NAD+ -> 9 acetyl-CoA + 5 FADH2 + 8 H+ + 8 NADH | mitochondria | 4.2.1.17, 1.1.1.35, 1.1.1.211, 1.3.8.7, 1.3.8.8, 1.3.8.9, 2.3.1.16 | ACAA1 or HSD17B10 or ACADVL or HADHA or ACADL or ACADM or ECHS1 or HADHB or HADH or ACAA2 or ACAD9 | -
MAR09719 | (6Z,9Z,12Z,15Z)-octadecatetraenoyl-CoA + 8 CoA + 4 FAD + 8 H2O + 8 NAD+ -> 9 acetyl-CoA + 4 FADH2 + 8 H+ + 8 NADH | mitochondria | 4.2.1.17, 1.1.1.35, 1.1.1.211, 1.3.8.7, 1.3.8.8, 1.3.8.9, 2.3.1.16 | ACAA1 or HSD17B10 or ACADVL or HADHA or ACADL or ACADM or ECHS1 or HADHB or HADH or ACAA2 or ACAD9 | -
MAR03427 | (8Z,11Z,14Z,17Z)-eicosatetraenoyl-CoA + 9 CoA + 5 FAD + 9 H2O + 9 NAD+ -> 10 acetyl-CoA + 5 FADH2 + 9 H+ + 9 NADH | mitochondria | 4.2.1.17, 1.1.1.35, 1.1.1.211, 1.3.8.7, 1.3.8.8, 1.3.8.9, 2.3.1.16 | ACAA1 or HSD17B10 or ACADVL or HADHA or ACADL or ACADM or ECHS1 or HADHB or HADH or ACAA2 or ACAD9 | -
MAR03428 | (5Z,8Z,11Z,14Z,17Z)-eicosapentaenoyl-CoA + 9 CoA + 4 FAD + 9 H2O + 9 NAD+ -> 10 acetyl-CoA + 4 FADH2 + 9 H+ + 9 NADH | mitochondria | 4.2.1.17, 1.1.1.35, 1.1.1.211, 1.3.8.7, 1.3.8.8, 1.3.8.9, 2.3.1.16 | ACAA1 or HSD17B10 or ACADVL or HADHA or ACADL or ACADM or ECHS1 or HADHB or HADH or ACAA2 or ACAD9 | -
MAR03429 | (7Z,10Z,13Z,16Z,19Z)-docosapentaenoyl-CoA + 10 CoA + 5 FAD + 10 H2O + 10 NAD+ -> 11 acetyl-CoA + 5 FADH2 + 10 H+ + 10 NADH | mitochondria | 4.2.1.17, 1.1.1.35, 1.1.1.211, 1.3.8.7, 1.3.8.8, 1.3.8.9, 2.3.1.16 | ACAA1 or HSD17B10 or ACADVL or HADHA or ACADL or ACADM or ECHS1 or HADHB or HADH or ACAA2 or ACAD9 | -
MAR03430 | (4Z,7Z,10Z,13Z,16Z,19Z)-docosahexaenoyl-CoA + 10 CoA + 4 FAD + 10 H2O + 10 NAD+ -> 11 acetyl-CoA + 4 FADH2 + 10 H+ + 10 NADH | mitochondria | 4.2.1.17, 1.1.1.35, 1.1.1.211, 1.3.8.7, 1.3.8.8, 1.3.8.9, 2.3.1.16 | ACAA1 or HSD17B10 or ACADVL or HADHA or ACADL or ACADM or ECHS1 or HADHB or HADH or ACAA2 or ACAD9 | -
MAR03431 | (11Z,14Z,17Z)-eicosatrienoyl-CoA + 9 CoA + 6 FAD + 9 H2O + 9 NAD+ -> 10 acetyl-CoA + 6 FADH2 + 9 H+ + 9 NADH | mitochondria | 4.2.1.17, 1.1.1.35, 1.1.1.211, 1.3.8.7, 1.3.8.8, 1.3.8.9, 2.3.1.16 | ACAA1 or HSD17B10 or ACADVL or HADHA or ACADL or ACADM or ECHS1 or HADHB or HADH or ACAA2 or ACAD9 | -
MAR03432 | 13,16,19-docosatrienoyl-CoA + 10 CoA + 7 FAD + 10 H2O + 10 NAD+ -> 11 acetyl-CoA + 7 FADH2 + 10 H+ + 10 NADH | mitochondria | 4.2.1.17, 1.1.1.35, 1.1.1.211, 1.3.8.7, 1.3.8.8, 1.3.8.9, 2.3.1.16 | ACAA1 or HSD17B10 or ACADVL or HADHA or ACADL or ACADM or ECHS1 or HADHB or HADH or ACAA2 or ACAD9 | -
MAR03433 | 10,13,16,19-docosatetraenoyl-CoA + 10 CoA + 6 FAD + 10 H2O + 10 NAD+ -> 11 acetyl-CoA + 6 FADH2 + 10 H+ + 10 NADH | mitochondria | 4.2.1.17, 1.1.1.35, 1.1.1.211, 1.3.8.7, 1.3.8.8, 1.3.8.9, 2.3.1.16 | ACAA1 or HSD17B10 or ACADVL or HADHA or ACADL or ACADM or ECHS1 or HADHB or HADH or ACAA2 or ACAD9 | -

Genes: ACADVL, ACADL, ACADM, ACAD9, HADHA, EHHADH, ECHS1, HSD17B10, HADH, HADHB, ACAA2, ACADSB, ACAA1